bsub (cdanielmachado/carveme): Membrane Lipid Metabolism
Organism: Bacillus subtilis subsp. subtilis str. 168
26 reactions and 15 genes.
The model file names no subsystems; reactions are grouped by the subsystem or pathway that their identifiers have in BiGG, VMH, KEGG or MetaCyc, so a group may be only a fragment of its pathway.

reaction | equation | compartment | EC | gene rule | PMID
Acetyl-CoA C-acetyltransferase | 2 Acetyl-CoA <=> Acetoacetyl-CoA + CoA | cytosol | 2.3.1.9 | yhfS or mmgA | -
Acetyl-CoA C-acyltransferase (hexanoyl-CoA) (r) | Acetyl-CoA + Hexanoyl-CoA (n-C6:0CoA) <=> 3-Oxooctanoyl-CoA + CoA | cytosol | 2.3.1.9 | fadA | -
3-hydroxyacyl-CoA dehydrogenase (3-oxooctanoyl-CoA) | 3-Oxooctanoyl-CoA + H+ + NADH <=> (S)-3-Hydroxyoctanoyl-CoA + NAD+ | cytosol | 1.1.1.211, 1.1.1.35 | fadN | -
3-hydroxyacyl-CoA dehydratase (3-hydroxyoctanoyl-CoA) | (S)-3-Hydroxyoctanoyl-CoA <=> H2O + Trans-Oct-2-enoyl-CoA | cytosol | 4.2.1.17, 4.2.1.74 | yhaR or pksI or ldeF or fadB | -
Acetyl-CoA C-acyltransferase (octanoyl-CoA) (r) | Acetyl-CoA + Octanoyl-CoA (n-C8:0CoA) <=> 3-Oxodecanoyl-CoA + CoA | cytosol | 2.3.1.16, 2.3.1.9 | fadA | -
3-hydroxyacyl-CoA dehydrogenase (3-oxodecanoyl-CoA) | 3-Oxodecanoyl-CoA + H+ + NADH <=> (S)-3-Hydroxydecanoyl-CoA + NAD+ | cytosol | 1.1.1.211, 1.1.1.35 | fadN | -
3-hydroxyacyl-CoA dehydratase (3-hydroxydecanoyl-CoA) | (S)-3-Hydroxydecanoyl-CoA <=> Trans-Dec-2-enoyl-CoA + H2O | cytosol | 4.2.1.17, 4.2.1.74 | yhaR or pksI or ldeF or fadB | -
Acetyl-CoA C-acyltransferase (decanoyl-CoA) (r) | Acetyl-CoA + Decanoyl-CoA (n-C10:0CoA) <=> 3-Oxododecanoyl-CoA + CoA | cytosol | 2.3.1.9 | yhfS | -
3-hydroxyacyl-CoA dehydrogenase (3-oxododecanoyl-CoA) | 3-Oxododecanoyl-CoA + H+ + NADH <=> (S)-3-Hydroxydodecanoyl-CoA + NAD+ | cytosol | 1.1.1.211, 1.1.1.35 | fadN | -
3-hydroxyacyl-CoA dehydratase (3-hydroxydodecanoyl-CoA) | (S)-3-Hydroxydodecanoyl-CoA <=> Trans-Dodec-2-enoyl-CoA + H2O | cytosol | 4.2.1.17, 4.2.1.74 | yhaR or pksI | -
Acetyl-CoA C-acyltransferase (tetradecanoyl-CoA) (r) | Acetyl-CoA + Tetradecanoyl-CoA (n-C14:0CoA) <=> 3-Oxohexadecanoyl-CoA + CoA | cytosol | 2.3.1.155, 2.3.1.16, 2.3.1.9 | fadA | -
3-hydroxyacyl-CoA dehydrogenase (3-oxohexadecanoyl-CoA) | 3-Oxohexadecanoyl-CoA + H+ + NADH <=> (S)-3-Hydroxyhexadecanoyl-CoA + NAD+ | cytosol | 1.1.1.211, 1.1.1.35 | fadN | -
3-hydroxyacyl-CoA dehydratase (3-hydroxyhexadecanoyl-CoA) | (S)-3-Hydroxyhexadecanoyl-CoA <=> H2O + Trans-Hexadec-2-enoyl-CoA | cytosol | 4.2.1.17, 4.2.1.74 | yhaR or pksI or ldeF or fadB | -
3-cis-2-trans-enoyl-CoA isomerase | Hexadecenoyl-CoA (n-C16:1CoA) <=> Trans-Hexadec-2-enoyl-CoA | cytosol | 5.3.3.8 | yhaR or pksI | -
Acetyl-CoA carboxylase | Acetyl-CoA + ATP + Bicarbonate => ADP + H+ + Malonyl CoA + Phosphate | cytosol | 6.4.1.2 | ldeHA or (birA and accC and accB and accA and accD) | -
3-cis-2-trans-enoyl-CoA isomerase | Tetradecenoyl-CoA (n-C14:1CoA) <=> Trans-Tetradec-2-enoyl-CoA | cytosol | 5.3.3.8 | yhaR or pksI | -
3-hydroxyacyl-CoA dehydratase (3-hydroxytetradecanoyl-CoA) | (S)-3-Hydroxytetradecanoyl-CoA <=> H2O + Trans-Tetradec-2-enoyl-CoA | cytosol | 4.2.1.17, 4.2.1.74 | yhaR or pksI or ldeF or fadB | -
3-cis-2-trans-enoyl-CoA isomerase | Octadecenoyl-CoA (n-C18:1CoA) <=> Trans-Octadec-2-enoyl-CoA | cytosol | 5.3.3.8 | yhaR or pksI | -
3-hydroxyacyl-CoA dehydratase (3-hydroxyoctadecanoyl-CoA) | (S)-3-Hydroxyoctadecanoyl-CoA <=> H2O + Trans-Octadec-2-enoyl-CoA | cytosol | 4.2.1.134, 4.2.1.17 | yhaR or pksI | -
3-hydroxyacyl-CoA dehydratase (3-hydroxybutanoyl-CoA) | (S)-3-Hydroxybutanoyl-CoA <=> Crotonoyl-CoA + H2O | cytosol | 4.2.1.150, 4.2.1.17, 4.2.1.55 | yhaR or pksI | -
Acyl-CoA dehydrogenase (butanoyl-CoA) | Crotonoyl-CoA + FADH2 => Butanoyl-CoA + FAD | cytosol | - | etfA | -
Acetyl-CoA C-acyltransferase (butanoyl-CoA) (r) | Acetyl-CoA + Butanoyl-CoA <=> 3-Oxohexanoyl-CoA + CoA | cytosol | 2.3.1.16, 2.3.1.9 | fadA | -
3-hydroxyacyl-CoA dehydrogenase (3-oxohexanoyl-CoA) | 3-Oxohexanoyl-CoA + H+ + NADH <=> (S)-3-Hydroxyhexanoyl-CoA + NAD+ | cytosol | 1.1.1.211, 1.1.1.35 | fadN | -
3-hydroxyacyl-CoA dehydratase (3-hydroxyhexanoyl-CoA) | (S)-3-Hydroxyhexanoyl-CoA <=> H2O + Trans-Hex-2-enoyl-CoA | cytosol | 4.2.1.17, 4.2.1.74 | yhaR or pksI or ldeF or fadB | -
3-hydroxyacyl-CoA dehydrogenase (3-oxotetradecanoyl-CoA) | 3-Oxotetradecanoyl-CoA + H+ + NADH <=> (S)-3-Hydroxytetradecanoyl-CoA + NAD+ | cytosol | 1.1.1.211, 1.1.1.35 | fadN | -
3-hydroxyacyl-CoA dehydratase (3-hydroxypentanoyl-CoA) | 3-Hydroxypentoyl-CoA <=> H2O + Pent-2-enoyl-CoA | cytosol | - | yhaR or pksI | -

Genes: yhfS, mmgA, fadA, ldeHA, birA, accC, accB, accA, accD, etfA, yhaR, pksI, ldeF, fadB, fadN